Toluene degradation in Chlamydophila psittaci (strain RD1)
Subsystem of Path2Models BMID000000142291, a genome-scale metabolic model of Chlamydophila psittaci (strain RD1). It holds 1 reaction and 1 gene.
The model assigns no subsystems; reactions are grouped by the KEGG pathway of their KEGG reaction, so a group may be only a fragment of its pathway. Arrows are two-way because the pipeline did not curate directions.

- H2O + 3-phenylphenol + NADP(+) <-> H(+) + dioxygen + NADPH + toluene in the intracellular. Toluene,NADPH:oxogen oxidoreductase (3-hydroxylating) (EC 1.14.13.-), encoded by Cpsi_9581.